Transport, extracellular in Enterococcus casseliflavus EC30 (part 1 of 2)
Subsystem of AGORA2 Enterococcus casseliflavus EC30, a genome-scale metabolic model of Enterococcus casseliflavus EC30, version 2.01. It holds 147 reactions and 198 genes.

1. 1,2 diacylglycerol transport (extracellular to cytoplasm, n-C18:0) (12DGR180ti)
   1,2-Diacyl-sn-glycerol (dioctadecanoyl, n-C18:0) [extracellular space] => 1,2-Diacyl-sn-glycerol (dioctadecanoyl, n-C18:0) [cytosol]

2. 1,5-Diaminopentane (cadaverine) export (15DAPt)
   1,5-Diaminopentane [cytosol] => 1,5-Diaminopentane [extracellular space]

3. 5-Fluorouracil transport via Faciliated Diffusion (5FURAt)
   5-Fluorouracil [extracellular space] <=> 5-Fluorouracil [cytosol]

4. N-acetylglucosamine transport via proton symport irreversible (ACGAMt2)
   N-acetyl-D-glucosamine [extracellular space] + H+ [extracellular space] => N-acetyl-D-glucosamine [cytosol] + H+ [cytosol]

5. N-Acetyl-D-glucosamine transport via PEP:Pyr PTS (ACGApts), EC 2.7.1.69
   N-acetyl-D-glucosamine [extracellular space] + Phosphoenolpyruvate [cytosol] => N-acetyl-D-glucosamine 6-phosphate(2-) [cytosol] + Pyruvate [cytosol]
   Genes: (EGAG_RS06635 or EGAG_RS08335) and unknown gene and (EGAG_RS06635 or EGAG_RS08335) and EGAG_RS03675

6. acetate transporter (ACtr)
   Acetate [extracellular space] <=> Acetate [cytosol]

7. Adenosylcobalamin transport via ABC system (ADOCBLabc)
   Adenosylcobalamin [extracellular space] + ATP [cytosol] + H2O [cytosol] => Adenosylcobalamin [cytosol] + ADP [cytosol] + H+ [cytosol] + phosphate [cytosol]
   Genes: EGAG_RS15420 and EGAG_RS15430 and unknown gene

8. L-alanyl-L-aspartate transport via ABC system (ALAASPabc)
   L-alanyl-L-aspartate [extracellular space] + ATP [cytosol] + H2O [cytosol] => ADP [cytosol] + L-alanyl-L-aspartate [cytosol] + H+ [cytosol] + phosphate [cytosol]
   Genes: (EGAG_RS07125 or EGAG_RS09615 or EGAG_RS02080) or (EGAG_RS09605 or EGAG_RS07135) or (EGAG_RS07120 or EGAG_RS09610) or (EGAG_RS07140 or EGAG_RS02060 or EGAG_RS11970 or EGAG_RS01010 or EGAG_RS09590 or EGAG_RS02685 or EGAG_RS01310 or EGAG_RS01380)

9. L-alanyl-L-glutamine transport via ABC system (ALAGLNabc)
   L-alanyl-L-glutamine [extracellular space] + ATP [cytosol] + H2O [cytosol] => ADP [cytosol] + L-alanyl-L-glutamine [cytosol] + H+ [cytosol] + phosphate [cytosol]
   Genes: (EGAG_RS07125 or EGAG_RS09615 or EGAG_RS02080) or (EGAG_RS07135 or EGAG_RS09605) or (EGAG_RS09610 or EGAG_RS07120) or (EGAG_RS07140 or EGAG_RS02060 or EGAG_RS11970 or EGAG_RS01010 or EGAG_RS02685 or EGAG_RS09590 or EGAG_RS01310 or EGAG_RS01380)

10. L-alanyl-L-glutamate transport via ABC system (ALAGLUabc)
   L-alanyl-L-glutamate [extracellular space] + ATP [cytosol] + H2O [cytosol] => ADP [cytosol] + L-alanyl-L-glutamate [cytosol] + H+ [cytosol] + phosphate [cytosol]
   Genes: (EGAG_RS02080 or EGAG_RS07125 or EGAG_RS09615) or (EGAG_RS07135 or EGAG_RS09605) or (EGAG_RS09610 or EGAG_RS07120) or (EGAG_RS07140 or EGAG_RS02060 or EGAG_RS01310 or EGAG_RS01380 or EGAG_RS01010 or EGAG_RS11970 or EGAG_RS02685 or EGAG_RS09590)

11. L-alanylglycine transport via ABC system (ALAGLYabc)
   L-alanylglycine [extracellular space] + ATP [cytosol] + H2O [cytosol] => ADP [cytosol] + L-alanylglycine [cytosol] + H+ [cytosol] + phosphate [cytosol]
   Genes: (EGAG_RS07125 or EGAG_RS09615 or EGAG_RS02080) or (EGAG_RS09605 or EGAG_RS07135) or (EGAG_RS09610 or EGAG_RS07120) or (EGAG_RS09590 or EGAG_RS02685 or EGAG_RS01010 or EGAG_RS11970 or EGAG_RS01380 or EGAG_RS01310 or EGAG_RS02060 or EGAG_RS07140)

12. L-alanyl-L-histidine transport via ABC system (ALAHISabc)
   L-alanyl-L-histidine [extracellular space] + ATP [cytosol] + H2O [cytosol] => ADP [cytosol] + L-alanyl-L-histidine [cytosol] + H+ [cytosol] + phosphate [cytosol]
   Genes: (EGAG_RS09615 or EGAG_RS07125 or EGAG_RS02080) or (EGAG_RS07135 or EGAG_RS09605) or (EGAG_RS09610 or EGAG_RS07120) or (EGAG_RS07140 or EGAG_RS02060 or EGAG_RS01310 or EGAG_RS01380 or EGAG_RS11970 or EGAG_RS01010 or EGAG_RS02685 or EGAG_RS09590)

13. L-alanyl-L-leucine transport via ABC system (ALALEUabc)
   L-alanyl-L-leucine [extracellular space] + ATP [cytosol] + H2O [cytosol] => ADP [cytosol] + L-alanyl-L-leucine [cytosol] + H+ [cytosol] + phosphate [cytosol]
   Genes: (EGAG_RS02080 or EGAG_RS07125 or EGAG_RS09615) or (EGAG_RS09605 or EGAG_RS07135) or (EGAG_RS09610 or EGAG_RS07120) or (EGAG_RS01380 or EGAG_RS01310 or EGAG_RS09590 or EGAG_RS02685 or EGAG_RS11970 or EGAG_RS01010 or EGAG_RS02060 or EGAG_RS07140)

14. L-alanyl-L-threonine transport via ABC system (ALATHRabc)
   L-alanyl-L-threonine [extracellular space] + ATP [cytosol] + H2O [cytosol] => ADP [cytosol] + L-alanyl-L-threonine [cytosol] + H+ [cytosol] + phosphate [cytosol]
   Genes: (EGAG_RS09615 or EGAG_RS07125 or EGAG_RS02080) or (EGAG_RS09605 or EGAG_RS07135) or (EGAG_RS07120 or EGAG_RS09610) or (EGAG_RS01010 or EGAG_RS11970 or EGAG_RS02685 or EGAG_RS09590 or EGAG_RS01310 or EGAG_RS01380 or EGAG_RS07140 or EGAG_RS02060)

15. arbutin transport via PEP:Pyr PTS (ARBTpts)
   Arbutin [extracellular space] + Phosphoenolpyruvate [cytosol] => Arbutin 6-phosphate [cytosol] + Pyruvate [cytosol]
   Genes: EGAG_RS03675 and (EGAG_RS01025 or EGAG_RS15470 or EGAG_RS02250 or EGAG_RS10590 or EGAG_RS03395 or EGAG_RS02890 or EGAG_RS02700 or EGAG_RS01145 or EGAG_RS06630 or EGAG_RS15340 or EGAG_RS00360 or EGAG_RS10810) and unknown gene and (EGAG_RS02700 or EGAG_RS03395 or EGAG_RS02890 or EGAG_RS15470 or EGAG_RS01025 or EGAG_RS02250 or EGAG_RS10590 or EGAG_RS10810 or EGAG_RS06630 or EGAG_RS15340 or EGAG_RS00360 or EGAG_RS01145) and (EGAG_RS10590 or EGAG_RS02250 or EGAG_RS01025 or EGAG_RS15470 or EGAG_RS02700 or EGAG_RS03395 or EGAG_RS02890 or EGAG_RS01145 or EGAG_RS10810 or EGAG_RS00360 or EGAG_RS06630 or EGAG_RS15340)

16. L-arabinose transport via ABC system (ARBabc), EC 3.6.3.17
   L-arabinose [extracellular space] + ATP [cytosol] + H2O [cytosol] => ADP [cytosol] + L-arabinose [cytosol] + H+ [cytosol] + phosphate [cytosol]
   Genes: (EGAG_RS01915 and EGAG_RS01925 and EGAG_RS01920) or EGAG_RS07755 or EGAG_RS07735 or EGAG_RS07740 or (unknown gene and EGAG_RS02280 and unknown gene) or EGAG_RS07745

17. arsenobetaine transport in via ABC system (ARSENBabc)
   Arsenobetaine [extracellular space] + ATP [cytosol] + H2O [cytosol] => ADP [cytosol] + Arsenobetaine [cytosol] + H+ [cytosol] + phosphate [cytosol]
   Genes: EGAG_RS11205 and EGAG_RS11210 and EGAG_RS11210

18. L-asparagine reversible transport via proton symport (ASNt2r)
   L-asparagine [extracellular space] + H+ [extracellular space] <=> L-asparagine [cytosol] + H+ [cytosol]

19. Biotin transport via ABC system (BTNabc)
   ATP [cytosol] + Biotin [extracellular space] + H2O [cytosol] => ADP [cytosol] + Biotin [cytosol] + H+ [cytosol] + phosphate [cytosol]
   Genes: EGAG_RS07215

20. Calcium transport via proton antiport, irreversible (CAt4i)
   calcium(2+) [extracellular space] + H+ [cytosol] => calcium(2+) [cytosol] + H+ [extracellular space]

21. Cob(1)alamin transport via ABC system (CBL1abc), EC 3.6.3.33
   ATP [cytosol] + Cob(I)alamin [extracellular space] + H2O [cytosol] => ADP [cytosol] + Cob(I)alamin [cytosol] + H+ [cytosol] + phosphate [cytosol]
   Genes: unknown gene and EGAG_RS15430 and EGAG_RS15420 and unknown gene

22. Cob(II)alamin transport via ABC system (CBL2abc)
   ATP [cytosol] + Cob(II)alamin [extracellular space] + H2O [cytosol] => ADP [cytosol] + Cob(II)alamin [cytosol] + H+ [cytosol] + phosphate [cytosol]
   Genes: unknown gene and EGAG_RS15430 and EGAG_RS15420

23. cadmium transport out via ABC system (CD2abc1), EC 3.6.3.3, 3.6.3.46
   ATP [cytosol] + Cadmium [cytosol] + H2O [cytosol] => ADP [cytosol] + Cadmium [extracellular space] + H+ [cytosol] + phosphate [cytosol]
   Genes: EGAG_RS05265 or EGAG_RS06420 or EGAG_RS09815 or EGAG_RS11800

24. cellobiose transport via PEPPyr PTS (CELBpts)
   cellobiose [extracellular space] + Phosphoenolpyruvate [cytosol] => 6-Phospho-beta-D-glucosyl-(1,4)-D-glucose [cytosol] + Pyruvate [cytosol]
   Genes: ((EGAG_RS00960 or EGAG_RS11120 or EGAG_RS12850) and (EGAG_RS06440 or EGAG_RS00925 or EGAG_RS08005 or EGAG_RS02640 or EGAG_RS06430 or EGAG_RS00835 or EGAG_RS14345 or EGAG_RS08370 or EGAG_RS08485 or EGAG_RS13400 or EGAG_RS06475 or EGAG_RS08310 or EGAG_RS04460 or EGAG_RS12855 or EGAG_RS01700 or EGAG_RS06010 or EGAG_RS11130 or EGAG_RS08505 or EGAG_RS00970 or EGAG_RS02815 or EGAG_RS09810 or EGAG_RS11995 or EGAG_RS01790)) or (EGAG_RS11540 or EGAG_RS00965 or EGAG_RS12845 or EGAG_RS08000 or EGAG_RS07750 or EGAG_RS11115)

25. L-cysteinylglycine transport via ABC system (CGLYabc)
   ATP [cytosol] + L-cysteinylglycine [extracellular space] + H2O [cytosol] => ADP [cytosol] + L-cysteinylglycine [cytosol] + H+ [cytosol] + phosphate [cytosol]
   Genes: (EGAG_RS02080 or EGAG_RS09615 or EGAG_RS07125) or (EGAG_RS09605 or EGAG_RS07135) or (EGAG_RS07120 or EGAG_RS09610) or (EGAG_RS01380 or EGAG_RS01310 or EGAG_RS09590 or EGAG_RS02685 or EGAG_RS11970 or EGAG_RS01010 or EGAG_RS02060 or EGAG_RS07140)

26. choline transport via ABC system (CHLabc)
   ATP [cytosol] + Choline [extracellular space] + H2O [cytosol] => ADP [cytosol] + Choline [cytosol] + H+ [cytosol] + phosphate [cytosol]
   Genes: EGAG_RS07945 and EGAG_RS07950 and EGAG_RS07940 and EGAG_RS07935

27. Choline ABC transport (CHOLabc)
   ATP [cytosol] + Choline sulfate [extracellular space] + H2O [cytosol] => ADP [cytosol] + Choline sulfate [cytosol] + H+ [cytosol] + phosphate [cytosol]
   Genes: EGAG_RS07945 and EGAG_RS07935 and EGAG_RS07940 and EGAG_RS07950

28. CO2 Transporter via Diffusion (CO2t)
   CO2 [extracellular space] <=> CO2 [cytosol]

29. cobalt transport in/out via permease (no H+) (COBALTt5)
   Co2+ [cytosol] <=> Co2+ [extracellular space]

30. L-carnitine transport via ABC system (CRNabc)
   ATP [cytosol] + L-Carnitine [extracellular space] + H2O [cytosol] => ADP [cytosol] + L-Carnitine [cytosol] + H+ [cytosol] + phosphate [cytosol]
   Genes: EGAG_RS07945 and EGAG_RS07950 and EGAG_RS07935 and EGAG_RS07940

31. chromate transport out via proton antiport (CRO4t3)
   chromate [cytosol] + H+ [extracellular space] <=> chromate [extracellular space] + H+ [cytosol]
   Genes: EGAG_RS00630

32. Crotono-betaine ABC transport (CTBTabc)
   ATP [cytosol] + crotonobetaine [extracellular space] + H2O [cytosol] => ADP [cytosol] + crotonobetaine [cytosol] + H+ [cytosol] + phosphate [cytosol]
   Genes: EGAG_RS11210 and EGAG_RS11205 and EGAG_RS11210

33. M-diaminopimelic acid ABC transport (DAPabc)
   meso-2,6-Diaminoheptanedioate [extracellular space] + ATP [cytosol] + H2O [cytosol] => meso-2,6-Diaminoheptanedioate [cytosol] + ADP [cytosol] + H+ [cytosol] + phosphate [cytosol]

34. Gemcitabine (2,2-difluorodeoxycytidine) Purine nucleoside ABC transporter (DFDCYTDabc)
   ATP [cytosol] + Gemcitabine [extracellular space] + H2O [cytosol] => ADP [cytosol] + Gemcitabine [cytosol] + H+ [cytosol] + phosphate [cytosol]
   Genes: 565652.4.1454_22.peg or 565652.4.1455_23.peg or 565652.4.1456_24.peg or 565652.4.1457_25.peg

35. 2,2-Difluorodeoxyuridine export (DFDURIte)
   2,2-Difluorodeoxyuridine [cytosol] => 2,2-Difluorodeoxyuridine [extracellular space]
   Genes: 565652.4.1454_22.peg or 565652.4.1455_23.peg or 565652.4.1456_24.peg or 565652.4.1457_25.peg

36. 5-fluorocytosine transport via Faciliated Diffusion (FCSNt)
   5-Fluorocytosine [extracellular space] <=> 5-Fluorocytosine [cytosol]

37. iron (II) transport via ABC system (FE2abc)
   ATP [cytosol] + Fe2+ [extracellular space] + H2O [cytosol] => ADP [cytosol] + Fe2+ [cytosol] + H+ [cytosol] + phosphate [cytosol]
   Genes: EGAG_RS00285

38. iron (III) transport via ABC system (FE3abc), EC 3.6.3.30
   ATP [cytosol] + Fe3+ [extracellular space] + H2O [cytosol] => ADP [cytosol] + Fe3+ [cytosol] + H+ [cytosol] + phosphate [cytosol]

39. Ferrichrome transport via ABC module (FECRMabc)
   ATP [cytosol] + Ferrichrome [extracellular space] + H2O [cytosol] => ADP [cytosol] + Ferrichrome [cytosol] + H+ [cytosol] + phosphate [cytosol]
   Genes: unknown genes and EGAG_RS05420

40. Folate Transport via Proton Symport (FOLt)
   Folate [extracellular space] + H+ [extracellular space] <=> Folate [cytosol] + H+ [cytosol]

41. formate transport in via proton symport (FORt2r)
   Formate [extracellular space] + H+ [extracellular space] <=> Formate [cytosol] + H+ [cytosol]
   Genes: EGAG_RS07260

42. D-fructose transport via PEP:Pyr PTS (FRUpts)
   D-Fructose [extracellular space] + Phosphoenolpyruvate [cytosol] => D-Fructose 1-phosphate [cytosol] + Pyruvate [cytosol]
   Genes: (EGAG_RS04115 or EGAG_RS00695) and unknown gene and EGAG_RS03675 and (EGAG_RS14900 or EGAG_RS00695 or EGAG_RS04115) and (EGAG_RS04115 or EGAG_RS14895 or EGAG_RS00695)

43. Galactitol transport via PEP:Pyr PTS (GALTpts)
   galactitol [extracellular space] + Phosphoenolpyruvate [cytosol] => Galactitol 1-phosphate [cytosol] + Pyruvate [cytosol]
   Genes: (EGAG_RS09405 or EGAG_RS07680 or EGAG_RS12365) and EGAG_RS03675 and (EGAG_RS09410 or EGAG_RS07685 or EGAG_RS12370) and unknown gene and (EGAG_RS12360 or EGAG_RS09415 or EGAG_RS07675)

44. D-galactose transport via ABC system (GALabc), EC 3.6.3.17
   ATP [cytosol] + D-Galactose [extracellular space] + H2O [cytosol] => ADP [cytosol] + D-Galactose [cytosol] + H+ [cytosol] + phosphate [cytosol]

45. Galactose Transport (Uniport) (GALt1r)
   D-Galactose [extracellular space] <=> D-Galactose [cytosol]

46. D-glucosamine transport via PEP:Pyr PTS (GAMpts)
   D-Glucosamine [extracellular space] + Phosphoenolpyruvate [cytosol] => D-Glucosamine 6-phosphate [cytosol] + Pyruvate [cytosol]
   Genes: EGAG_RS03675 and unknown gene

47. gbbtn[c] ABC transport (GBBTNabc)
   ATP [cytosol] + gamma-butyrobetaine [extracellular space] + H2O [cytosol] => ADP [cytosol] + gamma-butyrobetaine [cytosol] + H+ [cytosol] + phosphate [cytosol]
   Genes: EGAG_RS11210 and EGAG_RS11210 and EGAG_RS11205

48. D-gluconate transport via proton symport, reversible (GLCNt2r)
   D-gluconate [extracellular space] + H+ [extracellular space] <=> D-gluconate [cytosol] + H+ [cytosol]

49. D-glucose transport via ABC system (GLCabc), EC 3.6.3.17
   ATP [cytosol] + D-glucose [extracellular space] + H2O [cytosol] => ADP [cytosol] + D-glucose [cytosol] + H+ [cytosol] + phosphate [cytosol]
   Genes: (EGAG_RS01915 and EGAG_RS01925 and EGAG_RS01920) or EGAG_RS07755

50. D-glucose transport via PEP:Pyr PTS (GLCpts)
   D-glucose [extracellular space] + Phosphoenolpyruvate [cytosol] => D-Glucose 6-phosphate [cytosol] + Pyruvate [cytosol]
   Genes: (EGAG_RS03675 and unknown genes or ((EGAG_RS09285 or EGAG_RS13855) and (EGAG_RS09285 or EGAG_RS13855))

51. L-glutamine transport via ABC system (GLNabc), EC 3.6.3.21
   ATP [cytosol] + L-glutamine [extracellular space] + H2O [cytosol] => ADP [cytosol] + L-glutamine [cytosol] + H+ [cytosol] + phosphate [cytosol]
   Genes: EGAG_RS03995 and EGAG_RS05195 and unknown gene

52. 4-aminobutyrate/glutamate antiport (GLUABUTt7)
   4-Aminobutanoate [cytosol] + L-glutamate [extracellular space] <=> 4-Aminobutanoate [extracellular space] + L-glutamate [cytosol]
   Genes: EGAG_RS15280

53. L-glutamate transport via proton symport, reversible (GLUt2r)
   L-glutamate [extracellular space] + H+ [extracellular space] <=> L-glutamate [cytosol] + H+ [cytosol]
   Genes: EGAG_RS01280

54. Glycyl-L-asparagine transport via ABC system (GLYASNabc)
   ATP [cytosol] + Glycyl-L-asparagine [extracellular space] + H2O [cytosol] => ADP [cytosol] + Glycyl-L-asparagine [cytosol] + H+ [cytosol] + phosphate [cytosol]
   Genes: (EGAG_RS07125 or EGAG_RS09615 or EGAG_RS02080) or (EGAG_RS07135 or EGAG_RS09605) or (EGAG_RS09610 or EGAG_RS07120) or (EGAG_RS01380 or EGAG_RS01310 or EGAG_RS09590 or EGAG_RS02685 or EGAG_RS01010 or EGAG_RS11970 or EGAG_RS02060 or EGAG_RS07140)

55. Glycyl-L-aspartate transport via ABC system (GLYASPabc)
   ATP [cytosol] + Glycyl-L-aspartate [extracellular space] + H2O [cytosol] => ADP [cytosol] + Glycyl-L-aspartate [cytosol] + H+ [cytosol] + phosphate [cytosol]
   Genes: (EGAG_RS09615 or EGAG_RS07125 or EGAG_RS02080) or (EGAG_RS07135 or EGAG_RS09605) or (EGAG_RS07120 or EGAG_RS09610) or (EGAG_RS07140 or EGAG_RS02060 or EGAG_RS01310 or EGAG_RS01380 or EGAG_RS11970 or EGAG_RS01010 or EGAG_RS02685 or EGAG_RS09590)

56. Glycine betaine transport via ABC system (GLYBabc)
   ATP [cytosol] + glycine betaine [extracellular space] + H2O [cytosol] => ADP [cytosol] + glycine betaine [cytosol] + H+ [cytosol] + phosphate [cytosol]
   Genes: (EGAG_RS11205 and EGAG_RS11210 and EGAG_RS11210) or EGAG_RS04350 or EGAG_RS04345 or EGAG_RS11205

57. sn-Glycerol 3-phosphate transport via ABC system (GLYC3Pabc), EC 3.6.3.20
   ATP [cytosol] + Glycerol 3-phosphate [extracellular space] + H2O [cytosol] => ADP [cytosol] + Glycerol 3-phosphate [cytosol] + H+ [cytosol] + phosphate [cytosol]
   Genes: EGAG_RS09675

58. Gly-Cys ABC transporter (GLYCYSabc)
   ATP [cytosol] + Gly-Cys [extracellular space] + H2O [cytosol] => ADP [cytosol] + Gly-Cys [cytosol] + H+ [cytosol] + phosphate [cytosol]
   Genes: (EGAG_RS07125 or EGAG_RS09615 or EGAG_RS02080) or (EGAG_RS07135 or EGAG_RS09605) or (EGAG_RS09610 or EGAG_RS07120) or (EGAG_RS11970 or EGAG_RS01010 or EGAG_RS09590 or EGAG_RS02685 or EGAG_RS01310 or EGAG_RS01380 or EGAG_RS07140 or EGAG_RS02060)

59. Glycerol Transport via Channel (GLYCt)
   Glycerol [cytosol] <=> Glycerol [extracellular space]
   Genes: EGAG_RS00255

60. Glycyl-L-glutamine transport via ABC system (GLYGLNabc)
   ATP [cytosol] + Glycyl-L-glutamine [extracellular space] + H2O [cytosol] => ADP [cytosol] + Glycyl-L-glutamine [cytosol] + H+ [cytosol] + phosphate [cytosol]
   Genes: (EGAG_RS07125 or EGAG_RS09615 or EGAG_RS02080) or (EGAG_RS09605 or EGAG_RS07135) or (EGAG_RS09610 or EGAG_RS07120) or (EGAG_RS01310 or EGAG_RS01380 or EGAG_RS01010 or EGAG_RS11970 or EGAG_RS09590 or EGAG_RS02685 or EGAG_RS07140 or EGAG_RS02060)

61. Glycyl-L-glutamate transport via ABC system (GLYGLUabc)
   ATP [cytosol] + Glycyl-L-glutamate [extracellular space] + H2O [cytosol] => ADP [cytosol] + Glycyl-L-glutamate [cytosol] + H+ [cytosol] + phosphate [cytosol]
   Genes: (EGAG_RS02080 or EGAG_RS07125 or EGAG_RS09615) or (EGAG_RS07135 or EGAG_RS09605) or (EGAG_RS09610 or EGAG_RS07120) or (EGAG_RS01380 or EGAG_RS01310 or EGAG_RS02685 or EGAG_RS09590 or EGAG_RS01010 or EGAG_RS11970 or EGAG_RS02060 or EGAG_RS07140)

62. Transport of Glycylleucine by the Apical Pept1 Amino Acid Transporters (GLYLEUPEPT1tc)
   Glycylleucine [extracellular space] + H+ [extracellular space] => Glycylleucine [cytosol] + H+ [cytosol]
   Genes: (EGAG_RS02080 or EGAG_RS07125 or EGAG_RS09615) or (EGAG_RS09605 or EGAG_RS07135) or (EGAG_RS09610 or EGAG_RS07120) or (EGAG_RS11970 or EGAG_RS01010 or EGAG_RS09590 or EGAG_RS02685 or EGAG_RS01310 or EGAG_RS01380 or EGAG_RS07140 or EGAG_RS02060)

63. Glycyl-L-methionine transport via ABC system (GLYMETabc)
   ATP [cytosol] + Glycyl-L-methionine [extracellular space] + H2O [cytosol] => ADP [cytosol] + Glycyl-L-methionine [cytosol] + H+ [cytosol] + phosphate [cytosol]
   Genes: (EGAG_RS02080 or EGAG_RS09615 or EGAG_RS07125) or (EGAG_RS09605 or EGAG_RS07135) or (EGAG_RS07120 or EGAG_RS09610) or (EGAG_RS02060 or EGAG_RS07140 or EGAG_RS01380 or EGAG_RS01310 or EGAG_RS02685 or EGAG_RS09590 or EGAG_RS01010 or EGAG_RS11970)

64. Glycyl-L-phenylalanine transport via ABC system (GLYPHEabc)
   ATP [cytosol] + Glycylphenylalanine [extracellular space] + H2O [cytosol] => ADP [cytosol] + Glycylphenylalanine [cytosol] + H+ [cytosol] + phosphate [cytosol]
   Genes: (EGAG_RS07125 or EGAG_RS09615 or EGAG_RS02080) or (EGAG_RS07135 or EGAG_RS09605) or (EGAG_RS07120 or EGAG_RS09610) or (EGAG_RS07140 or EGAG_RS02060 or EGAG_RS11970 or EGAG_RS01010 or EGAG_RS09590 or EGAG_RS02685 or EGAG_RS01310 or EGAG_RS01380)

65. Glycyl-L-proline transport via ABC system (GLYPROabc)
   ATP [cytosol] + Glycylproline [extracellular space] + H2O [cytosol] => ADP [cytosol] + Glycylproline [cytosol] + H+ [cytosol] + phosphate [cytosol]
   Genes: (EGAG_RS07125 or EGAG_RS09615 or EGAG_RS02080) or (EGAG_RS09605 or EGAG_RS07135) or (EGAG_RS09610 or EGAG_RS07120) or (EGAG_RS02060 or EGAG_RS07140 or EGAG_RS01380 or EGAG_RS01310 or EGAG_RS09590 or EGAG_RS02685 or EGAG_RS11970 or EGAG_RS01010)